Path2Models BMID000000141052: Valine, leucine and isoleucine degradation
Organism: Escherichia coli (strain ATCC 55124 / KO11)
19 reactions and 18 genes.
The model assigns no subsystems; reactions are grouped by the KEGG pathway of their KEGG reaction, so a group may be only a fragment of its pathway. Arrows are two-way because the pipeline did not curate directions.

- CoA + acetoacetyl-CoA(4-) <=> 2 acetyl-CoA(4-) in the intracellular. Acetyl-CoA:acetyl-CoA C-acetyltransferase (EC 2.3.1.16, 2.3.1.9), encoded by EKO11_0896. KEGG R00238.
- CoA + 2-methylacetoacetyl-CoA(4-) <=> acetyl-CoA(4-) + propionyl-CoA(4-) in the intracellular. acetyl-CoA:propanoyl-CoA 2-C-acetyltransferase (EC 2.3.1.16, 2.3.1.9), encoded by EKO11_1424. KEGG R00927.
- H2O + 3-methylbut-2-enoyl-CoA <=> 3-hydroxyisovaleryl-CoA in the intracellular. 3-Hydroxyisopentyl-CoA hydro-lyase (EC 4.2.1.17), encoded by EKO11_1425 or EKO11_2420 or EKO11_4513. KEGG R04137.
- H2O + 2-methylbut-2-enoyl-CoA <=> (2S,3S)-3-hydroxy-2-methylbutanoyl-CoA(4-) in the intracellular. (2S,3S)-3-Hydroxy-2-methylbutanoyl-CoA hydro-liase (EC 4.2.1.17), encoded by EKO11_1425 or EKO11_2420 or EKO11_4513. KEGG R04204.
- H(+) + NADH(2-) + 2-methylacetoacetyl-CoA(4-) <=> (2S,3S)-3-hydroxy-2-methylbutanoyl-CoA(4-) + NAD(+) in the intracellular. (2S,3S)-3-hydroxy-2-methylbutanoyl-CoA:NAD+ oxidoreductase (EC 1.1.1.178, 1.1.1.35), encoded by EKO11_1425 or EKO11_4513. KEGG R04203.
- H(+) + NADH(2-) + Enzyme N6-(lipoyl)lysine <=> dihydrolipoylprotein + NAD(+) in the intracellular. enzyme N6-(dihydrolipoyl)lysine:NAD+ oxidoreductase (EC 1.8.1.4), encoded by EKO11_3800 or EKO11_3153 or EKO11_3154 or EKO11_3801 or EKO11_3802. KEGG R07618.
- dihydrolipoylprotein + 2-methylbutanoyl-CoA <=> CoA + [Dihydrolipoyllysine-residue (2-methylpropanoyl)transferase] S-(2-methylbutanoyl)dihydrolipoyllysine in the intracellular. (S)-2-methylbutanoyl-CoA:enzyme N6-(dihydrolipoyl)lysine S-(2-methylbutanoyl)transferase (EC 2.3.1.168), encoded by EKO11_3800. KEGG R03174.
- H(+) + [Dihydrolipoyllysine-residue (2-methylpropanoyl)transferase] S-(2-methylbutanoyl)dihydrolipoyllysine + Thiamine diphosphate <=> 2-Methyl-1-hydroxybutyl-TPP + Enzyme N6-(lipoyl)lysine in the intracellular. R07604 (EC 1.2.4.4), encoded by EKO11_3800. KEGG R07604.
- 2 H(+) + (S)-3-methyl-2-oxovalerate + Thiamine diphosphate <=> CO(2) + 2-Methyl-1-hydroxybutyl-TPP in the intracellular. R07603 (EC 1.2.4.4), encoded by EKO11_3800. KEGG R07603.
- 3-hydroxy-2-isobutyrate + NAD(+) <=> H(+) + NADH(2-) + (S)-methylmalonate semialdehyde in the intracellular. 3-Hydroxy-2-methylpropanoate:NAD+ oxidoreductase (EC 1.1.1.31, 1.1.1.35), encoded by EKO11_1425 or EKO11_4513 or MetaCyc_GI1Q_4575_MONOMER. KEGG R05066.
- 2-oxoglutarate + (S)-3-aminoisobutyric acid zwitterion <=> L-glutamate + (S)-methylmalonate semialdehyde in the intracellular. L-3-amino-isobutanoate:2-oxoglutarate aminotransferase (EC 2.6.1.22), encoded by EKO11_1109 or MetaCyc_GI1Q_1130_MONOMER. KEGG R04188.
- 3-methyl-2-oxobutanoate + L-glutamate <=> L-valine zwitterion + 2-oxoglutarate in the intracellular. L-Valine:2-oxoglutarate aminotransferase (EC 2.6.1.42, 2.6.1.6), encoded by EKO11_4586 or EKO11_0154 or EKO11_1475 or MetaCyc_GI1Q_4690_MONOMER. KEGG R01214.
- 2-oxoglutarate + L-isoleucine zwitterion <=> (S)-3-methyl-2-oxovalerate + L-glutamate in the intracellular. L-Isoleucine:2-oxoglutarate aminotransferase (EC 2.6.1.42, 2.6.1.67), encoded by EKO11_4586 or MetaCyc_GI1Q_4690_MONOMER. KEGG R02199.
- H2O + L-isoleucine zwitterion + dioxygen <=> NH4(+) + hydrogen peroxide + (S)-3-methyl-2-oxovalerate in the intracellular. L-Isoleucine:oxygen oxidoreductase (deaminating) (EC 1.4.3.2), encoded by EKO11_4586. KEGG R02197.
- H(+) + NADH(2-) + NH4(+) + 4-methyl-2-oxopentanoate <=> L-leucine zwitterion + H2O + NAD(+) in the intracellular. L-leucine:NAD+ oxidoreductase (deaminating) (EC 1.4.1.9), encoded by EKO11_4586. KEGG R01088.
- 4-methyl-2-oxopentanoate + L-glutamate <=> L-leucine zwitterion + 2-oxoglutarate in the intracellular. L-Leucine:2-oxoglutarate aminotransferase (EC 2.6.1.42, 2.6.1.6, 2.6.1.67), encoded by EKO11_4586 or MetaCyc_GI1Q_4690_MONOMER. KEGG R01090.
- H(+) + NADH(2-) + NH4(+) + 3-methyl-2-oxobutanoate <=> L-valine zwitterion + H2O + NAD(+) in the intracellular. L-Valine:NAD+ oxidoreductase(deaminating) (EC 1.4.1.23, 1.4.1.9), encoded by EKO11_0154 or EKO11_1475 or EKO11_4586. KEGG R01434.
- succinyl-CoA(5-) <=> (R)-methylmalonyl-CoA(5-) in the intracellular. (R)-Methylmalonyl-CoA CoA-carbonylmutase (EC 5.4.99.2), encoded by EKO11_0815. KEGG R00833.
- H2O + methacrylyl-CoA <=> (S)-3-hydroxyisobutyryl-CoA in the intracellular. (S)-3-Hydroxyisobutyryl-CoA hydro-lyase (EC 4.2.1.17), encoded by EKO11_1425 or EKO11_2420 or EKO11_4513. KEGG R04224.